N-Glycan biosynthesis in Porphyromonas gingivalis
Subsystem of 837.83 (emmamglass/PATHGENN), a genome-scale metabolic model of Porphyromonas gingivalis. It holds 3 reactions and 4 genes.
The model file names no subsystems; reactions are grouped by the subsystem or pathway that their identifiers have in BiGG, VMH, KEGG or MetaCyc, so a group may be only a fragment of its pathway.
Gene identifiers with a prefix, such as pgt:PGTDC60_0844, appear to be sequence matches in KEGG and can belong to other species.

1. GDPmannose:dolichyl-phosphate O-beta-D-mannosyltransferase, EC 2.4.1.83
   Dolichyl phosphate + H+ + GDP-mannose ⇌ Dolichyl phosphate D-mannose + GDP  (cytosol)
   Genes: pgt:PGTDC60_0844 or mag:amb1082 or pser:ABRG53_0439

2. Dolichyl-phosphate beta-glucosyltransferase, EC 2.4.1.117
   UDP-glucose + H+ + Dolichyl phosphate ⇌ Dolichyl beta-D-glucosyl phosphate + UDP  (cytosol)
   Genes: lrs:PX52LOC_01946

3. Dolichyl-beta-D-glucosyl-phosphate dolichylphosphohydrolase, EC 3.1.4.48
   H2O + Dolichyl beta-D-glucosyl phosphate ⇌ H+ + beta-D-Glucose + Dolichyl phosphate  (cytosol)

Genes: pgt:PGTDC60_0844, mag:amb1082, pser:ABRG53_0439, lrs:PX52LOC_01946